Organism: Bos taurus
Category: Metabolic
Propagated by homology from PW035598

## Description
A triglyceride (TG, triacylglycerol, TAG, or triacylglyceride) is an ester derived from glycerol and three fatty acids. Triglycerides are the main constituents of body fat in humans and other animals, as well as vegetable fat. They are also present in the blood to enable the bidirectional transference of adipose fat and blood glucose from the liver, and are a major component of human skin oils (Wikipedia). De novo biosynthesis of triglycerides is also known as the phosphatidic acid pathway, and it is mainly associated with the liver and adipose tissue. All membrane-localized enzymes are coloured dark green in the image. First, dihydroxyacetone phosphate (or glycerone phosphate) from glycolysis is used by the cytosolic enzyme glycerol-3-phosphate dehydrogenase [NAD(+)] to synthesize sn-glycerol 3-phosphate. Second, the mitochondrial outer membrane enzyme glycerol-3-phosphate acyltransferase esterifies an acyl-group to the sn-1 position of sn-glycerol 3-phosphate to form 1-acyl-sn-glycerol 3-phosphate (lysophosphatidic acid or LPA). The next three steps are localized to the endoplasmic reticulum membrane. The enzyme 1-acyl-sn-glycerol-3-phosphate acyltransferase converts LPA into phosphatidic acid (1,2-diacyl-sn-glycerol 3-phosphate) by esterifying an acyl-group to the sn-2 position of the glycerol backbone. Next, magnesium-dependent phosphatidate phosphatase catalyzes the conversion of phosphatidic acid into diacylglycerol. Last, the enzyme diacylglycerol O-acyltransferase synthesizes triacylglycerol from diacylglycerol and a fatty acyl-CoA.

## Reactions and transport
1. NADH + Dihydroxyacetone phosphate + Hydrogen Ion => NAD + Glycerol 3-phosphate; catalyst: Glycerol-3-phosphate dehydrogenase [NAD(+)], cytoplasmic (GPD1)
2. Eicosadienoyl-CoA + Glycerol 3-phosphate => Coenzyme A + LPA(20:2(11Z,14Z)/0:0); catalyst: Dihydroxyacetone phosphate acyltransferase (GNPAT)
3. Transport: LPA(20:2(11Z,14Z)/0:0) [Mitochondrial Outer Membrane] => LPA(20:2(11Z,14Z)/0:0) [Endoplasmic Reticulum Membrane]
4. Meadoyl-CoA + LPA(20:2(11Z,14Z)/0:0) => Coenzyme A + PA(20:2(11Z,14Z)/20:3(5Z,8Z,11Z)); catalyst: 1-acyl-sn-glycerol-3-phosphate acyltransferase alpha (AGPAT1)
5. Water + PA(20:2(11Z,14Z)/20:3(5Z,8Z,11Z)) => DG(20:2(11Z,14Z)/20:3(5Z,8Z,11Z)/0:0) + Phosphate; catalyst: Lipin 1 (LPIN1)
6. DG(20:2(11Z,14Z)/20:3(5Z,8Z,11Z)/0:0) + Adrenoyl-CoA => TG(20:2(11Z,14Z)/20:3(5Z,8Z,11Z)/22:4(7Z,10Z,13Z,16Z)) + Coenzyme A; catalyst: Diacylglycerol O-acyltransferase 1 (DGAT1)

## Linked pathways
Glycolysis via Dihydroxyacetone phosphate

## Proteins
Glycerol-3-phosphate dehydrogenase [NAD(+)], cytoplasmic (GPD1, Q5EA88); Dihydroxyacetone phosphate acyltransferase (GNPAT, A4IF87); Lipin 1 (LPIN1, E1BPE8); Diacylglycerol O-acyltransferase 1 (DGAT1, Q8MK44); 1-acyl-sn-glycerol-3-phosphate acyltransferase alpha (AGPAT1, Q95JH2)

## Metabolites
Adrenoyl-CoA; Coenzyme A; DG(20:2(11Z,14Z)/20:3(5Z,8Z,11Z)/0:0); Dihydroxyacetone phosphate; Eicosadienoyl-CoA; Glycerol 3-phosphate; Hydrogen Ion; LPA(20:2(11Z,14Z)/0:0); Meadoyl-CoA; NAD; NADH; PA(20:2(11Z,14Z)/20:3(5Z,8Z,11Z)); Phosphate; TG(20:2(11Z,14Z)/20:3(5Z,8Z,11Z)/22:4(7Z,10Z,13Z,16Z)); Water

## References
PMID 8944226

Pathway: De Novo Triacylglycerol Biosynthesis TG(20:2(11Z,14Z)/20:3(5Z,8Z,11Z)/22:4(7Z,10Z,13Z,16Z)) (SMP0076494, PW077510)